One subsystem of Path2Models BMID000000142323, a genome-scale metabolic model of Alteromonas macleodii (strain Balearic Sea AD45): 2 reactions and 3 genes.
The model assigns no subsystems; reactions are grouped by the KEGG pathway of their KEGG reaction, so a group may be only a fragment of its pathway. Arrows are two-way because the pipeline did not curate directions.

reaction | equation | compartment | EC | gene rule | PMID
L-tyrosine:2-oxoglutarate aminotransferase | 2-oxoglutarate + L-tyrosine zwitterion <-> 3-(4-hydroxyphenyl)pyruvate + L-glutamate | intracellular | 2.6.1.1, 2.6.1.5, 2.6.1.57, 2.6.1.9 | AMBAS45_11495 or AMBAS45_12665 or AMBAS45_16200 | -
L-Tyrosine:oxygen oxidoreductase (deaminating) | H(+) + H2O + dioxygen + L-tyrosine zwitterion <-> H(+) + NH4(+) + 3-(4-hydroxyphenyl)pyruvate + hydrogen peroxide | intracellular | 1.4.3.2 | AMBAS45_11495 or AMBAS45_12665 or AMBAS45_16200 | -

Subsystem: Isoquinoline alkaloid biosynthesis